Nitrotoluene degradation in Haemophilus influenzae 2019
Subsystem of 1232659.5 (emmamglass/PATHGENN), a genome-scale metabolic model of Haemophilus influenzae 2019. It holds 3 reactions and 1 gene.
The model file names no subsystems; reactions are grouped by the subsystem or pathway that their identifiers have in BiGG, VMH, KEGG or MetaCyc, so a group may be only a fragment of its pathway.
Identifiers like tas:TASI_0945 are KEGG genes, often of other species, which seem to stand in for this genome's matching genes.

- Trinitrotoluene + 2 NADPH + 2 H+ <-> 4-Hydroxylamino-2,6-dinitrotoluene + H2O + 2 NADP in the cytosol. rxn07804 (EC 1.-.-.-), encoded by tas:TASI_0945.
- 2 NADH + 2 H+ + Trinitrotoluene <-> H2O + 2 NAD + 4-Hydroxylamino-2,6-dinitrotoluene in the cytosol. rxn07807 (EC 1.-.-.-), encoded by tas:TASI_0945.
- 2 NADH + 2 H+ + Trinitrotoluene <-> 2-Hydroxylamino-4,6-dinitrotoluene + H2O + 2 NAD in the cytosol. rxn07832 (EC 1.-.-.-), encoded by tas:TASI_0945.